Nucleotide Salvage Pathway in an organism or community that the file does not name
Subsystem of MegaModel for ASV04297;seqs=595;samples=13 from 2 members (ModelSEED/MicrobiomeNotebooks), a genome-scale metabolic model of an organism or community that the file does not name. It holds 59 reactions and 29 genes.
The model file names no subsystems; reactions are grouped by the subsystem or pathway that their identifiers have in BiGG, VMH, KEGG or MetaCyc, so a group may be only a fragment of its pathway.

- AMP + ATP ⇌ 2 ADP in the cytosol. Adenylate Kinase (EC 2.7.4.3), encoded by FC14_RS06530.
- ADPribose + H2O → alpha-D-Ribose 5-phosphate + AMP + 2 H+ in the cytosol. ADPribose Diphosphatase (EC 3.6.1.13), encoded by FC14_RS03465.
- ATP + CMP ⇌ CDP + ADP in the cytosol. Cytidylate Kinase (CMP) (EC 2.7.4.14, 2.7.4.25), encoded by FC14_RS08975.
- ATP + CDP ⇌ ADP + CTP in the cytosol. Nucleoside-Diphosphate Kinase (ATP:CDP) (EC 2.7.4.6), no gene assigned.
- CTP + Reduced thioredoxin → dCTP + H2O + Oxidized thioredoxin in the cytosol. ribonucleoside-triphosphate reductase (CTP) (EC 1.17.4.2), encoded by FC14_RS06710.
- CDP + Reduced thioredoxin → dCDP + H2O + Oxidized thioredoxin in the cytosol. Ribonucleoside-Diphosphate Reductase (CDP) (EC 1.17.4.1), encoded by FC14_RS07800 and FC14_RS07790 and FC14_RS07795.
- dCMP + ATP ⇌ dCDP + ADP in the cytosol. Cytidylate Kinase (dCMP) (EC 2.7.4.13, 2.7.4.14, 2.7.4.25), encoded by FC14_RS08975.
- dGMP + ATP ⇌ dGDP + ADP in the cytosol. Deoxyguanylate Kinase (dGMP:ATP) (EC 2.7.4.12, 2.7.4.13, 2.7.4.8), encoded by FC14_RS07005.
- ATP + GDP ⇌ ADP + GTP in the cytosol. Nucleoside-Diphosphate Kinase (ATP:GDP) (EC 2.7.4.6), no gene assigned.
- ATP + UDP ⇌ ADP + UTP in the cytosol. Nucleoside-Diphosphate Kinase (ATP:UDP) (EC 2.7.4.6), no gene assigned.
- Reduced thioredoxin + UTP → dUTP + H2O + Oxidized thioredoxin in the cytosol. ribonucleoside-triphosphate reductase (UTP) (EC 1.17.4.2), encoded by FC14_RS06710.
- dUTP + H2O → dUMP + H+ + Diphosphate in the cytosol. DUTP Diphosphatase (EC 3.6.1.-, 3.6.1.23, 3.6.1.9), encoded by FC14_RS00440.
- dUMP + H2O → Deoxyuridine + phosphate in the cytosol. 5-Nucleotidase (dUMP) (EC 3.1.3.5, 3.1.3.89), encoded by FC14_RS03160.
- Deoxyuridine + ATP → ADP + dUMP + H+ in the cytosol. Deoxyuridine Kinase (ATP:Deoxyuridine) (EC 2.7.1.145, 2.7.1.21), encoded by FC14_RS04055.
- dUMP + 5,10-Methylenetetrahydrofolate → 7,8-Dihydrofolate + dTMP in the cytosol. Thymidylate Synthase (EC 2.1.1.45), encoded by FC14_RS01680.
- dTMP + ATP → dTDP + ADP in the cytosol. DTMP Kinase (EC 2.7.4.12, 2.7.4.13, 2.7.4.9), encoded by FC14_RS07840.
- ATP + dTDP ⇌ ADP + dTTP in the cytosol. Nucleoside-Diphosphate Kinase (ATP:dTDP) (EC 2.7.4.6), no gene assigned.
- dTMP + H2O → Thymidine + phosphate in the cytosol. 5-Nucleotidase (dTMP) (EC 3.1.3.35, 3.1.3.5, 3.1.3.89), encoded by FC14_RS03160.
- ATP + Thymidine → ADP + dTMP + H+ in the cytosol. Thymidine Kinase (ATP:Thymidine) (EC 2.7.1.145, 2.7.1.21), encoded by FC14_RS04055.
- Deoxyuridine + phosphate ⇌ 2-Deoxy-D-ribose 1-phosphate + uracil in the cytosol. Deoxyuridine Phosphorylase (EC 2.4.2.1, 2.4.2.2, 2.4.2.3, 2.4.2.4), encoded by AYP72_RS04125 or AYP72_RS04145.
- 2-deoxyadenosine + phosphate ⇌ 2-Deoxy-D-ribose 1-phosphate + Adenine in the cytosol. Purine-Nucleoside Phosphorylase (Deoxyadenosine) (EC 2.4.2.1), encoded by AYP72_RS04125.
- Deoxyguanosine + phosphate ⇌ 2-Deoxy-D-ribose 1-phosphate + Guanine in the cytosol. Purine-Nucleoside Phosphorylase (Deoxyguanosine) (EC 2.4.2.1, 2.4.2.4), encoded by AYP72_RS04125.
- Deoxyinosine + phosphate ⇌ 2-Deoxy-D-ribose 1-phosphate + Hypoxanthine in the cytosol. Purine-Nucleoside Phosphorylase (Deoxyinosine) (EC 2.4.2.1, 2.4.2.4), encoded by AYP72_RS04125.
- Hypoxanthine + 5-Phospho-alpha-D-ribose 1-diphosphate → IMP + Diphosphate in the cytosol. Hypoxanthine Phosphoribosyltransferase (Hypoxanthine) (EC 2.4.2.8), encoded by FC14_RS00970.
- H2O + IMP → Inosine + phosphate in the cytosol. 5-Nucleotidase (IMP) (EC 3.1.3.5, 3.1.3.99), encoded by FC14_RS03160.
- Inosine + H2O → Hypoxanthine + D-ribose in the cytosol. Inosine hydrolase (EC 3.2.2.8), encoded by FC14_RS07940 or FC14_RS04035 or FC14_RS09225.
- Inosine + phosphate ⇌ Hypoxanthine + alpha-D-Ribose 1-phosphate in the cytosol. Purine-Nucleoside Phosphorylase (Inosine) (EC 2.4.2.1, 2.4.2.15), encoded by AYP72_RS04125.
- phosphate + Uridine ⇌ alpha-D-Ribose 1-phosphate + uracil in the cytosol. Pyrimidine-Nucleoside Phosphorylase (Uracil) (EC 2.4.2.2, 2.4.2.3), encoded by FC14_RS07885.
- Adenosine + phosphate ⇌ Adenine + alpha-D-Ribose 1-phosphate in the cytosol. Purine-Nucleoside Phosphorylase (Adenosine) (EC 2.4.2.1), encoded by AYP72_RS04125.
- Adenine + H2O + H+ → Hypoxanthine + Ammonium in the cytosol. adenine deaminase (EC 3.5.4.2), encoded by FC14_RS00280.
- 5-Phospho-alpha-D-ribose 1-diphosphate + Adenine → AMP + Diphosphate in the cytosol. Adenine Phosphoribosyltransferase (EC 2.4.2.7, 2.4.2.8), encoded by FC14_RS06935.
- Guanosine + phosphate ⇌ Guanine + alpha-D-Ribose 1-phosphate in the cytosol. Purine-Nucleoside Phosphorylase (Guanosine) (EC 2.4.2.1, 2.4.2.15), encoded by AYP72_RS04125.
- Guanine + 5-Phospho-alpha-D-ribose 1-diphosphate → GMP + Diphosphate in the cytosol. Guanine Phosphoribosyltransferase (EC 2.4.2.22, 2.4.2.7, 2.4.2.8), encoded by FC14_RS00970.
- ATP + GMP ⇌ ADP + GDP in the cytosol. Guanylate Kinase (GMP:ATP) (EC 2.7.4.8), encoded by FC14_RS07005.
- GMP + H2O → Guanosine + phosphate in the cytosol. 5-Nucleotidase (GMP) (EC 3.1.3.5), encoded by FC14_RS03160.
- phosphate + xanthosine ⇌ alpha-D-Ribose 1-phosphate + Xanthine in the cytosol. Purine-Nucleoside Phosphorylase (Xanthosine) (EC 2.4.2.-, 2.4.2.1), encoded by AYP72_RS04125.
- 5-Phospho-alpha-D-ribose 1-diphosphate + Xanthine → Diphosphate + Xanthosine 5-phosphate in the cytosol. xanthine phosphoribosyltransferase (EC 2.4.2.22, 2.4.2.8), encoded by FC14_RS00970 or FC14_RS09165.
- H2O + Xanthosine 5-phosphate → xanthosine + phosphate in the cytosol. 5-Nucleotidase (XMP) (EC 3.1.3.5), encoded by FC14_RS03160.
- H2O + xanthosine → D-ribose + Xanthine in the cytosol. Xanthosine hydrolase (EC 3.2.2.8), encoded by FC14_RS07940 or FC14_RS04035 or FC14_RS09225.
- 5-Phospho-alpha-D-ribose 1-diphosphate + uracil → Diphosphate + UMP in the cytosol. uracil phosphoribosyltransferase (EC 2.4.2.9), encoded by FC14_RS10070 and (FC14_RS10070 or FC14_RS04075).
- H2O + UMP → Uridine + phosphate in the cytosol. 5-Nucleotidase (UMP) (EC 3.1.3.5), encoded by FC14_RS03160.
- ATP + Uridine → ADP + H+ + UMP in the cytosol. Uridine Kinase (ATP:Uridine) (EC 2.7.1.213, 2.7.1.48), encoded by FC14_RS09705.
- ATP + UMP ⇌ ADP + UDP in the cytosol. UMP Kinase (EC 2.7.4.14, 2.7.4.22, 2.7.4.4), no gene assigned.
- GTP + Uridine → GDP + H+ + UMP in the cytosol. uridine kinase (GTP:Uridine) (EC 2.7.1.48), encoded by FC14_RS09705.
- ATP + H+ + Nicotinate D-ribonucleotide → Deamino-NAD+ + Diphosphate in the cytosol. Nicotinate-Nucleotide Adenylyltransferase (EC 2.7.7.1, 2.7.7.18), encoded by FC14_RS02780.
- dCMP + H2O → Deoxycytidine + phosphate in the cytosol. 5-Nucleotidase (dCMP) (EC 3.1.3.5, 3.1.3.89), encoded by FC14_RS03160.
- CMP + H2O → Cytidine + phosphate in the cytosol. 5-Nucleotidase (CMP) (EC 3.1.3.5, 3.1.3.91), encoded by FC14_RS03160.
- Cytidine + ATP → ADP + CMP + H+ in the cytosol. ATPcytidine 5-Phosphotransferase (EC 2.7.1.213, 2.7.1.48), encoded by FC14_RS09705.
- Cytidine + GTP → CMP + GDP + H+ in the cytosol. cytidine kinase (GTP) (EC 2.7.1.213, 2.7.1.48), encoded by FC14_RS09705.
- dAMP(2-) + H2O → 2-deoxyadenosine + phosphate in the cytosol. 5-Nucleotidase (dAMP) (EC 3.1.3.5, 3.1.3.89), encoded by FC14_RS03160.
- AMP + H2O → Adenosine + phosphate in the cytosol. 5-Nucleotidase (AMP) (EC 3.1.3.5), encoded by FC14_RS03160.
- dGMP + H2O → Deoxyguanosine + phosphate in the cytosol. 5-Nucleotidase (dGMP) (EC 3.1.3.5, 3.1.3.89), encoded by FC14_RS03160.
- ADP + Reduced thioredoxin → dADP + H2O + Oxidized thioredoxin in the cytosol. Ribonucleoside-Diphosphate Reductase (ADP) (EC 1.17.4.1), encoded by FC14_RS07795 and FC14_RS07800 and FC14_RS07790.
- GDP + Reduced thioredoxin → dGDP + H2O + Oxidized thioredoxin in the cytosol. Ribonucleoside-Diphosphate Reductase (GDP) (EC 1.17.4.1), encoded by FC14_RS07800 and FC14_RS07790 and FC14_RS07795.
- Reduced thioredoxin + UDP → dUDP + H2O + Oxidized thioredoxin in the cytosol. Ribonucleoside-Diphosphate Reductase (UDP) (EC 1.17.4.1), encoded by FC14_RS07795 and FC14_RS07790 and FC14_RS07800.
- ATP + Reduced thioredoxin → dATP + H2O + Oxidized thioredoxin in the cytosol. ribonucleoside-triphosphate reductase (ATP) (EC 1.17.4.2), encoded by FC14_RS06710.
- GTP + Reduced thioredoxin → dGTP + H2O + Oxidized thioredoxin in the cytosol. ribonucleoside-triphosphate reductase (GTP) (EC 1.17.4.2), encoded by FC14_RS06710.
- dGTP + H2O → Deoxyguanosine + triphosphate(5-) in the cytosol. Nucleoside triphosphate tripolyhydrolase (EC 3.1.5.1), encoded by FC14_RS05530.
- ATP → 3,5-cyclic AMP(1-) + Diphosphate in the cytosol. Adenylate Cyclase (EC 4.6.1.1), encoded by AYP72_RS04750 or AYP72_RS04750.